transport in an organism or community that the file does not name
Subsystem of Model Exported from COBRA Toolbox (emilpaulitz/PCM), a genome-scale metabolic model of an organism or community that the file does not name. It holds 151 reactions and 9 genes.

1. ABC Acyl Transporter D family member 2, chloroplastic (ABCAT_h1), EC 7.-.-.-
   [FA0705] CoA 16:0 [Palmitoyl-CoA] [outerChloroplastEnvelopeMembrane] + 0.0224029 prot_G00391 [chloroplast] -> [FA0705] CoA 16:0 [Palmitoyl-CoA] [cytosol]
   Genes: ATTanz_1_1G50430

2. ABC Acyl Transporter D family member 2, chloroplastic (ABCAT_h2), EC 7.-.-.-
   [FA0705] CoA 18:0 [Stearoyl-CoA] [outerChloroplastEnvelopeMembrane] + 0.0224029 prot_G00391 [chloroplast] -> [FA0705] CoA 18:0 [Stearoyl-CoA] [cytosol]
   Genes: ATTanz_1_1G50430

3. ABC Acyl Transporter D family member 2, chloroplastic (ABCAT_h3), EC 7.-.-.-
   [FA0705] CoA 18:1(9Z) [Oleoyl-CoA] [outerChloroplastEnvelopeMembrane] + 0.0224029 prot_G00391 [chloroplast] -> [FA0705] CoA 18:1(9Z) [Oleoyl-CoA] [cytosol]
   Genes: ATTanz_1_1G50430

4. fatty acid binding proteins (ABCAT_h4), EC 7.-.-.-
   [FA0705] CoA 18:2(9Z,12Z) [Linoleoyl-CoA] [chloroplastMembrane] + 0.0224029 prot_G00391 [chloroplast] -> [FA0705] CoA 18:2(9Z,12Z) [Linoleoyl-CoA] [cytosol]
   Genes: ATTanz_1_1G50430

5. fatty acid binding proteins (ABCAT_h5), EC 7.-.-.-
   [FA0705] CoA 18:3(9Z,12Z,15Z) [Linolenoyl-CoA] [chloroplastMembrane] + 0.0224029 prot_G00391 [chloroplast] -> [FA0705] CoA 18:3(9Z,12Z,15Z) [Linolenoyl-CoA] [cytosol]
   Genes: ATTanz_1_1G50430

6. protein FATTY ACID EXPORT 1, chloroplastic (FAX1_h1)
   [FA0101] FA 16:0 [chloroplast] + 0.00739353 prot_G00782 [chloroplast] -> [FA0101] FA 16:0 [outerChloroplastEnvelopeMembrane]
   Genes: ATTanz_1_3G52770

7. protein FATTY ACID EXPORT 1, chloroplastic (FAX1_h2)
   [FA0101] FA 18:0 [chloroplast] + 0.00739353 prot_G00782 [chloroplast] -> [FA0101] FA 18:0 [outerChloroplastEnvelopeMembrane]
   Genes: ATTanz_1_3G52770

8. Protein FATTY ACID EXPORT 1, chloroplastic (FAX1_h3)
   [FA0101] FA 18:1(9Z) [chloroplast] + 0.00739353 prot_G00782 [chloroplast] -> [FA0101] FA 18:1(9Z) [outerChloroplastEnvelopeMembrane]
   Genes: ATTanz_1_3G52770

9. 3-Aminopropanal transporter (Tr_3APr)
   3-Aminopropanal [cytosol] -> 3-Aminopropanal [chloroplast]
   Note: Uniprot information of subcellular localization of enzymes producing or consuming 3-Aminopropanal

10. CO diffusion of the chloroplast (Tr_CO)
   CO [chloroplast] -> CO [cytosol]
   Note: Unclear fate; let CO be exported

11. transport, Coenzyme-A (Tr_CoA_c1)
   CoA [cytosol] -> CoA [chloroplast]

12. transport, Coenzyme-A (reversible) (Tr_CoA_c1_REV)
   CoA [chloroplast] -> CoA [cytosol]

13. Fum exporter (Tr_Fum)
   Fumarate [chloroplast] -> Fumarate [cytosol]

14. Transport of GDP-L-fucose to rest of the cell (Tr_GDPfuc)
   GDP-L-fucose [chloroplast] -> GDP-L-fucose [cytosol]
   Note: required for cell wall biosynthesis doi.org/10.1104/pp.103.022368

15. G6P exporter (Tr_GPT1)
   Orthophosphate [chloroplast] + beta-D-glucose 6-phosphate [cytosol] -> Orthophosphate [cytosol] + beta-D-glucose 6-phosphate [chloroplast]

16. H-Cys exporter (Tr_HCys)
   Homocysteine [chloroplast] -> Homocysteine [cytosol]

17. Lys exporter (Tr_Lys2)
   Lysine [chloroplast] -> Lysine [cytosol]

18. Transport of myo-Inositol to rest of the cell (Tr_MI)
   myo-Inositol [chloroplast] -> myo-Inositol [cytosol]
   Note: Known to be shared in the whole plant doi.org/10.1105/tpc.10.5.753 doi.org/10.1111/j.1365-3040.1996.tb00023.x

19. Transport of Methylglyoxal from rest of the cell (Tr_MetGlyox)
   Methylglyoxal [cytosol] -> Methylglyoxal [chloroplast]
   Note: There is evidence for de-toxification of Methylglyoxal, so add import

20. transport of N-Acetylserotonin (Tr_NAS)
   N-Acetylserotonin [chloroplast] -> N-Acetylserotonin [cytosol] + Melatonin precursor export pseudo metabolite [chloroplast]

21. NAD transporter (Tr_NDT3)
   NAD+ [cytosol] -> NAD+ [chloroplast]

22. NAD transporter (reversible) (Tr_NDT3_REV)
   NAD+ [chloroplast] -> NAD+ [cytosol]

23. NO2 transporter (Tr_NO2)
   Nitrite [cytosol] -> Nitrite [chloroplast]

24. Transport of Pyridoxal phosphate; vitamin B6 from rest of the cell (Tr_PLP)
   Pyridoxal phosphate [cytosol] -> Pyridoxal phosphate [chloroplast]
   Note: Biosynthesis is cytosolic (doi.org/10.1073/pnas.0506228102) but B6 and enzymes interconverting its vitamers have been found in chloroplasts (e.g. doi.org/10.1016/j.plaphy.2010.10.003)

25. Polyol transporter 5 (Tr_PLT5)
   D-Ribose [cytosol] -> D-Ribose [chloroplast]

26. PRPP exporter (Tr_PRPP)
   5-Phosphoribosyl 1-pyrophosphate [chloroplast] -> 5-Phosphoribosyl 1-pyrophosphate [cytosol]

27. Phe exporter (Tr_Phe2)
   Phenylalanine [chloroplast] -> Phenylalanine [cytosol]

28. Transport of Lactoylglutathione to rest of the cell (Tr_SLG)
   (R)-S-Lactoylglutathione [chloroplast] -> (R)-S-Lactoylglutathione [cytosol]
   Note: Evidence for production exists (Q8W593); further pathway unclear; export for metabolism in mitochondria

29. Transport of Selenohomocysteine (Tr_SeHcys)
   Selenohomocysteine [chloroplast] -> Selenohomocysteine [cytosol]

30. Ser exporter (Tr_Ser2)
   Serine [chloroplast] -> Serine [cytosol]

31. Transport of Succinate to rest of the cell (Tr_Succ)
   Succinate [chloroplast] -> Succinate [cytosol]
   Note: Fate of succinate in chloroplasts of plants is unknown; export it

32. transport, PA (Tr_TGD_1)
   [GP1001] PA(16:0/18:2(9Z,12Z)), eukaryotic [outerChloroplastEnvelopeMembrane] + 0.0114147 prot_G00315 [chloroplast] + 0.0115235 prot_G00357 [chloroplast] + 0.0126778 prot_G00699 [chloroplast] + 0.00334789 prot_Q8VY77 [chloroplast] + 0.0192765 prot_Q9M903 [chloroplast] -> [GP1001] PA(16:0/18:2(9Z,12Z)), eukaryotic [chloroplastMembrane]
   Genes: ATTanz_1_1G28210 and ATTanz_1_1G57680 and ATTanz_1_3G29510 and At1g27695 and At3g06960

33. transport, PA (Tr_TGD_2)
   [GP1001] PA(18:2(9Z,12Z)/18:2(9Z,12Z)) [outerChloroplastEnvelopeMembrane] + 0.0114147 prot_G00315 [chloroplast] + 0.0115235 prot_G00357 [chloroplast] + 0.0126778 prot_G00699 [chloroplast] + 0.00334789 prot_Q8VY77 [chloroplast] + 0.0192765 prot_Q9M903 [chloroplast] -> [GP1001] PA(18:2(9Z,12Z)/18:2(9Z,12Z)) [chloroplastMembrane]
   Genes: ATTanz_1_1G28210 and ATTanz_1_1G57680 and ATTanz_1_3G29510 and At1g27695 and At3g06960

34. transport, PA (Tr_TGD_3)
   [GP1001] PA(18:1(9Z)_18:2(9Z,12Z)) [outerChloroplastEnvelopeMembrane] + 0.0114147 prot_G00315 [chloroplast] + 0.0115235 prot_G00357 [chloroplast] + 0.0126778 prot_G00699 [chloroplast] + 0.00334789 prot_Q8VY77 [chloroplast] + 0.0192765 prot_Q9M903 [chloroplast] -> [GP1001] PA(18:1(9Z)_18:2(9Z,12Z)) [chloroplastMembrane]
   Genes: ATTanz_1_1G28210 and ATTanz_1_1G57680 and ATTanz_1_3G29510 and At1g27695 and At3g06960

35. transport of tryptophan (Tr_Trp)
   L-Tryptophan [chloroplast] -> L-Tryptophan [cytosol] + Melatonin biosynthesis ex-/import constraint [chloroplast]

36. transport of 5-methoxytryptamine (Tr_5MT)
   5-Methoxytryptamine [cytosol] + Melatonin biosynthesis ex-/import constraint [chloroplast] -> 5-Methoxytryptamine [chloroplast]

37. transport of serotonin (Tr_serotonin)
   Serotonin [cytosol] + Melatonin biosynthesis ex-/import constraint [chloroplast] -> Serotonin [chloroplast]

38. Transport of primary fluorescent chlorophyll catabolite to rest of the cell (Tr_chlCat)
   Primary fluorescent chlorophyll catabolite [chloroplast] -> Primary fluorescent chlorophyll catabolite [cytosol]

39. Choline transporter (Tr_choline)
   Choline [cytosol] -> Choline [chloroplast]
   Note: 10.1006/MBEN.2000.0158

40. Transport of dCMP from rest of the cell (Tr_dCMP)
   dCMP [cytosol] -> dCMP [chloroplast]
   Note: Cytidine synthesis occurs in the cytosol exclusively, but the reactions downstream are identified in chloroplast

41. Transport of Deoxycytidine from rest of the cell (Tr_dCyt)
   Deoxycytidine [cytosol] -> Deoxycytidine [chloroplast]
   Note: Cytidine synthesis occurs in the cytosol exclusively, but the reactions downstream are identified in chloroplast

42. Transport of Decanoic acid to rest of the cell (Tr_deca)
   Decanoic acid [chloroplast] -> Decanoic acid [cytosol]
   Note: Evidence for enzymes producing is there, but furhter fate is unclear

43. Transport of Dodecanoic acid to rest of the cell (Tr_dodeca)
   Dodecanoic acid [chloroplast] -> Dodecanoic acid [cytosol]
   Note: Evidence for enzymes producing is there, but furhter fate is unclear

44. Transport of ent-Isokaurene to rest of the cell (Tr_entIkaur)
   ent-Isokaurene [chloroplast] -> ent-Isokaurene [cytosol]
   Note: Diterpene synthesized in chloroplasts, but further pathway's sub-cellular localization unknown 10.1016/j.febslet.2011.09.038

45. Transport of ent-kaurene to rest of the cell (Tr_kaur)
   ent-Kaurene [chloroplast] -> ent-Kaurene [cytosol]

46. transport of melatonin (Tr_melatonin)
   Melatonin [chloroplast] -> Melatonin [cytosol] + Melatonin precursor export pseudo metabolite [chloroplast]

47. Transport of alpha,alpha-Trehalose to rest of the cell (Tr_mycose)
   alpha,alpha-Trehalose [chloroplast] -> alpha,alpha-Trehalose [cytosol]

48. Ammonia transporter (Tr_nh4)
   Ammonia [cytosol] -> Ammonia [chloroplast]

49. Transport of Octanoic acid to rest of the cell (Tr_octa)
   Octanoic acid [chloroplast] -> Octanoic acid [cytosol]
   Note: Evidence for enzymes producing is there, but furhter fate is unclear

50. 2-Oxoglutaramate transporter (Tr_oxgl)
   2-Oxoglutaramate [cytosol] -> 2-Oxoglutaramate [chloroplast]

51. 2-Oxosuccinamate transporter (Tr_oxsuc)
   2-Oxosuccinamate [cytosol] -> 2-Oxosuccinamate [chloroplast]

52. p-ABA transporter, precursor for THF production (Tr_pABA)
   4-Aminobenzoate; p-ABA [chloroplast] -> 4-Aminobenzoate; p-ABA [cytosol] + THF biosynthesis ex-/import constraint [chloroplast]
   Note: 10.1111/j.1399-3054.2006.00587.x

53. Tr_THF
   5,6,7,8-Tetrahydrofolate [cytosol] + THF biosynthesis ex-/import constraint [chloroplast] -> 5,6,7,8-Tetrahydrofolate [chloroplast]
   Note: 10.1111/j.1399-3054.2006.00587.x

54. Tr_THF (reversible) (Tr_THF_REV)
   5,6,7,8-Tetrahydrofolate [chloroplast] -> 5,6,7,8-Tetrahydrofolate [cytosol] + THF biosynthesis ex-/import constraint [chloroplast]
   Note: 10.1111/j.1399-3054.2006.00587.x

55. Transport of 9beta-Pimara-7,15-diene to rest of the cell (Tr_pimDiene)
   9beta-Pimara-7,15-diene [chloroplast] -> 9beta-Pimara-7,15-diene [cytosol]
   Note: precursor for oryzallexins, but further pathway's sub-cellular localization unknown doi.org/10.1111/j.1365-313x.2010.04408.x

56. Transport of Putrescine to rest of the cell (Tr_putr)
   Putrescine [chloroplast] -> Putrescine [cytosol]
   Note: Necessary based on enzymes producing/consuming putrescine

57. riboflavin transporter (Tr_riboflav)
   Riboflavin [chloroplast] -> Riboflavin [cytosol]
   Note: Riboflavin produced in chloroplasts and metabolized in plastid, cytosol, mitochondrion according to Sandoval et al 2008 ( 10.1074/jbc.M803416200 )

58. Transport of Sandaracopimaradiene to rest of the cell (Tr_sandar)
   (+)-Sandaracopimaradiene [chloroplast] -> (+)-Sandaracopimaradiene [cytosol]
   Note: precursor for oryzallexins, but further pathway's sub-cellular localization unknown dx.doi.org/10.1104/pp.111.187518

59. Sucrose transporter (Tr_suc)
   Sucrose [cytosol] + 7.93429 prot_Q0WWW9 [chloroplast] -> Sucrose [chloroplast]
   Genes: At5g59250

60. trans-zeatin riboside transporter, precursor for zeatin/cytokininin production (Tr_tZrib)
   trans-Zeatin riboside [chloroplast] -> trans-Zeatin riboside [cytosol]

61. Transport of Tetradecanoic acid to rest of the cell (Tr_tetradeca)
   Tetradecanoic acid [chloroplast] -> Tetradecanoic acid [cytosol]
   Note: Evidence for enzymes producing is there, but furhter fate is unclear

62. Transport of alpha-Tocopherol to rest of the cell (Tr_vitE)
   alpha-Tocopherol [chloroplast] -> alpha-Tocopherol [cytosol]

63. Xanthoxin transporter, precursor for ABA production (Tr_xanth)
   Xanthoxin [chloroplast] -> Xanthoxin [cytosol]
   Note: 10.1073/pnas.2502160122

64. t_CLT
   gamma-L-Glutamyl-L-cysteine [chloroplast] -> gamma-L-Glutamyl-L-cysteine [cytosol]

65. t_MEX
   Maltose [chloroplast] -> Maltose [cytosol]

66. t_XPT_E4P
   Orthophosphate [chloroplast] + D-Erythrose 4-phosphate [cytosol] -> Orthophosphate [cytosol] + Erythrose 4-phosphate [chloroplast]

67. t_XPT_R5P
   Orthophosphate [chloroplast] + D-Ribulose 5-phosphate [cytosol] -> Orthophosphate [cytosol] + Ribulose 5-phosphate [chloroplast]

68. t_XPT_X5P
   Orthophosphate [chloroplast] + D-Xylulose 5-phosphate [cytosol] -> Orthophosphate [cytosol] + Xylulose 5-phosphate [chloroplast]

69. t_pGlcT
   Glucose [chloroplast] -> Glucose [cytosol]

70. AC diffusion (Tr_AC1)
   Acetate [cytosol] -> Acetate [chloroplast]

71. AC diffusion (reversible) (Tr_AC1_REV)
   Acetate [chloroplast] -> Acetate [cytosol]

72. Brittle1 protein transporter (Tr_BT11)
   Adenosine 5-monophosphate [chloroplast] -> Adenosine 5-monophosphate [cytosol]

73. NAD transporter (reversible) (Tr_NDT1_REV)
   Adenosine 5-monophosphate [cytosol] + NAD+ [chloroplast] -> Adenosine 5-monophosphate [chloroplast] + NAD+ [cytosol]

74. NAD transporter (Tr_NDT1)
   Adenosine 5-monophosphate [chloroplast] + NAD+ [cytosol] -> Adenosine 5-monophosphate [cytosol] + NAD+ [chloroplast]

75. Brittle1 protein transporter (Tr_BT12)
   Adenosine 5-diphosphate [chloroplast] -> Adenosine 5-diphosphate [cytosol]

76. NAD transporter (reversible) (Tr_NDT2_REV)
   Adenosine 5-diphosphate [cytosol] + NAD+ [chloroplast] -> Adenosine 5-diphosphate [chloroplast] + NAD+ [cytosol]

77. NAD transporter (Tr_NDT2)
   Adenosine 5-diphosphate [chloroplast] + NAD+ [cytosol] -> Adenosine 5-diphosphate [cytosol] + NAD+ [chloroplast]

78. t_NTT (reversible) (t_NTT_REV)
   Adenosine 5-triphosphate [chloroplast] + Adenosine 5-diphosphate [cytosol] -> Adenosine 5-triphosphate [cytosol] + Adenosine 5-diphosphate [chloroplast]

79. Nucleotide transporter (Tr_NTT)
   Adenosine 5-triphosphate [cytosol] + Adenosine 5-diphosphate [chloroplast] + Orthophosphate [chloroplast] -> Adenosine 5-triphosphate [chloroplast] + Adenosine 5-diphosphate [cytosol] + Orthophosphate [cytosol]

80. Brittle1 protein transporter (Tr_BT13)
   Adenosine 5-triphosphate [chloroplast] -> Adenosine 5-triphosphate [cytosol]

81. Import Pi (Tr_Pi)
   3 H2O, water [cytosol] + 3 Adenosine 5-triphosphate [cytosol] -> 3 Adenosine 5-diphosphate [cytosol] + 2 Orthophosphate [cytosol] + Orthophosphate [chloroplast] + 3 H+, proton [chloroplast]

82. transport, PC (reversible) (Tr_H_REV)
   H+, proton [chloroplast] -> H+, proton [cytosol]

83. transport, PC (Tr_H)
   H+, proton [cytosol] -> H+, proton [chloroplast]

84. Tr_Pyr_H_hc (reversible) (Tr_Pyr_H_hc_REV)
   Pyruvate [chloroplast] + H+, proton [chloroplast] -> Pyruvate [cytosol] + H+, proton [cytosol]

85. Tr_Pyr_H_hc
   Pyruvate [cytosol] + H+, proton [cytosol] -> Pyruvate [chloroplast] + H+, proton [chloroplast]

86. Tr_Pyr_Mal_hc
   Pyruvate [chloroplast] + Malate [cytosol] -> Pyruvate [cytosol] + Malate [chloroplast]

87. Tr_Pyr_Mal_hc (reversible) (Tr_Pyr_Mal_hc_REV)
   Pyruvate [cytosol] + Malate [chloroplast] -> Pyruvate [chloroplast] + Malate [cytosol]

88. t_DiT2
   Glutamate [chloroplast] + Malate [cytosol] -> Glutamate [cytosol] + Malate [chloroplast]

89. Glu importer (Tr_Glu2)
   Glutamate [cytosol] -> Glutamate [chloroplast]

90. t_DiT1
   alpha-Ketoglutarate, 2-Oxoglutarate [cytosol] + Malate [chloroplast] -> alpha-Ketoglutarate, 2-Oxoglutarate [chloroplast] + Malate [cytosol]

91. t_DiT1b
   Oxaloacetate [cytosol] + Malate [chloroplast] -> Oxaloacetate [chloroplast] + Malate [cytosol]

92. transport, Uracil (Tr_Ura)
   H+, proton [cytosol] + Pyrimidine (precursor) ex-/import pseudo metabolite [chloroplast] + Uracil [cytosol] + 14.4557 prot_G01251 [chloroplast] -> H+, proton [chloroplast] + Uracil [chloroplast]
   Genes: ATTanz_1_5G12450

93. t_NTT
   Adenosine 5-triphosphate [cytosol] + Adenosine 5-diphosphate [chloroplast] -> Adenosine 5-triphosphate [chloroplast] + Adenosine 5-diphosphate [cytosol]

94. transport, CMP (Tr_CMPh)
   Cytidine 5-monophosphate [chloroplast] -> Cytidine 5-monophosphate [cytosol]

95. transport, CMP (reversible) (Tr_CMPh_REV)
   Cytidine 5-monophosphate [cytosol] -> Cytidine 5-monophosphate [chloroplast]

96. CO2 diffusion (Tr_CO2h)
   CO2, carbon dioxide [cytosol] -> CO2, carbon dioxide [chloroplast]

97. CO2 diffusion (reversible) (Tr_CO2h_REV)
   CO2, carbon dioxide [chloroplast] -> CO2, carbon dioxide [cytosol]

98. transport, CTP (Tr_CTPh)
   Cytidine triphosphate [cytosol] -> Cytidine triphosphate [chloroplast]

99. transport, CTP (reversible) (Tr_CTPh_REV)
   Cytidine triphosphate [chloroplast] -> Cytidine triphosphate [cytosol]

100. transport, CAs (Tr_Cas_h)
   N-Carbamoyl-L-aspartate [chloroplast] -> N-Carbamoyl-L-aspartate [cytosol] + Pyrimidine (precursor) ex-/import pseudo metabolite [chloroplast]

101. transport, CAs (reversible) (Tr_Cas_h_REV)
   N-Carbamoyl-L-aspartate [cytosol] + Pyrimidine (precursor) ex-/import pseudo metabolite [chloroplast] -> N-Carbamoyl-L-aspartate [chloroplast]

102. transport, dAD (Tr_DHL_h)
   (R)-N6-dihydrolipoyl-L-lysyl-(protein) [cytosol] -> (R)-N6-dihydrolipoyl-L-lysyl-(protein) [chloroplast]

103. transport, dAD (reversible) (Tr_DHL_h_REV)
   (R)-N6-dihydrolipoyl-L-lysyl-(protein) [chloroplast] -> (R)-N6-dihydrolipoyl-L-lysyl-(protein) [cytosol]

104. transport, GDP (Tr_GDP)
   Guanosine diphosphate [cytosol] -> Guanosine diphosphate [chloroplast]

105. transport, GDP (reversible) (Tr_GDP_REV)
   Guanosine diphosphate [chloroplast] -> Guanosine diphosphate [cytosol]

106. transport, PC (Tr_GLE1)
   [GP0101] PC(16:0/18:2(9Z,12Z)) [cytosol] -> [GP0101] PC(16:0/18:2(9Z,12Z)) [outerChloroplastEnvelopeMembrane]

107. transport, PC (reversible) (Tr_GLE1_REV)
   [GP0101] PC(16:0/18:2(9Z,12Z)) [outerChloroplastEnvelopeMembrane] -> [GP0101] PC(16:0/18:2(9Z,12Z)) [cytosol]

108. transport, PC (Tr_GLE2)
   [GP0101] PC(18:1(9Z)_18:2(9Z,12Z)) [cytosol] -> [GP0101] PC(18:1(9Z)_18:2(9Z,12Z)) [outerChloroplastEnvelopeMembrane]

109. transport, PC (reversible) (Tr_GLE2_REV)
   [GP0101] PC(18:1(9Z)_18:2(9Z,12Z)) [outerChloroplastEnvelopeMembrane] -> [GP0101] PC(18:1(9Z)_18:2(9Z,12Z)) [cytosol]

110. transport, PC (Tr_GLE3)
   [GP0101] PC(18:2(9Z,12Z)/18:2(9Z,12Z)) [cytosol] -> [GP0101] PC(18:2(9Z,12Z)/18:2(9Z,12Z)) [outerChloroplastEnvelopeMembrane]

111. transport, PC (reversible) (Tr_GLE3_REV)
   [GP0101] PC(18:2(9Z,12Z)/18:2(9Z,12Z)) [outerChloroplastEnvelopeMembrane] -> [GP0101] PC(18:2(9Z,12Z)/18:2(9Z,12Z)) [cytosol]

112. transport, GTP (Tr_GTP)
   Guanosine triphosphate [cytosol] -> Guanosine triphosphate [chloroplast]

113. transport, GTP (reversible) (Tr_GTP_REV)
   Guanosine triphosphate [chloroplast] -> Guanosine triphosphate [cytosol]

114. H2O diffusion (Tr_H2Oh)
   H2O, water [cytosol] -> H2O, water [chloroplast]

115. H2O diffusion (reversible) (Tr_H2Oh_REV)
   H2O, water [chloroplast] -> H2O, water [cytosol]

116. H2S diffusion (Tr_H2S1)
   Hydrosulfide [cytosol] -> Hydrosulfide [chloroplast]

117. H2S diffusion (reversible) (Tr_H2S1_REV)
   Hydrosulfide [chloroplast] -> Hydrosulfide [cytosol]

118. transport, MOB (Tr_MOB_c1)
   3-Methyl-2-oxobutanoate [chloroplast] -> 3-Methyl-2-oxobutanoate [cytosol]

119. transport, MOB (reversible) (Tr_MOB_c1_REV)
   3-Methyl-2-oxobutanoate [cytosol] -> 3-Methyl-2-oxobutanoate [chloroplast]

120. transport, NAR (Tr_NAR)
   Nicotinic acid ribonucleotide [chloroplast] -> Nicotinic acid ribonucleotide [cytosol]

121. transport, NAR (reversible) (Tr_NAR_REV)
   Nicotinic acid ribonucleotide [cytosol] -> Nicotinic acid ribonucleotide [chloroplast]

122. O2 diffusion (Tr_O2h)
   O2, oxygen [cytosol] -> O2, oxygen [chloroplast]

123. O2 diffusion (reversible) (Tr_O2h_REV)
   O2, oxygen [chloroplast] -> O2, oxygen [cytosol]

124. transport, OPDA (Tr_OPDA_c1)
   [FA0201] FA 18:4;O [(15Z)-12-Oxophyto-10,15-dienoate] [chloroplastMembrane] -> [FA0201] FA 18:4;O [(15Z)-12-Oxophyto-10,15-dienoate] [cytosol]

125. transport, OPDA (reversible) (Tr_OPDA_c1_REV)
   [FA0201] FA 18:4;O [(15Z)-12-Oxophyto-10,15-dienoate] [cytosol] -> [FA0201] FA 18:4;O [(15Z)-12-Oxophyto-10,15-dienoate] [chloroplastMembrane]

126. transport, SA (Tr_SA)
   Shikimate [chloroplast] -> Shikimate [cytosol]

127. transport, SA (reversible) (Tr_SA_REV)
   Shikimate [cytosol] -> Shikimate [chloroplast]

128. SO4 diffusion (Tr_SO4)
   Sulfate [cytosol] -> Sulfate [chloroplast]

129. SO4 diffusion (reversible) (Tr_SO4_REV)
   Sulfate [chloroplast] -> Sulfate [cytosol]

130. Diffusion of selenate (analogously to SO4) (Tr_SeO4)
   Selenate [cytosol] -> Selenate [chloroplast]

131. Diffusion of selenate (analogously to SO4) (reversible) (Tr_SeO4_REV)
   Selenate [chloroplast] -> Selenate [cytosol]

132. TP/Pi translocator (Tr_TPT1)
   Orthophosphate [cytosol] + 3-Phosphoglycerate [chloroplast] -> Orthophosphate [chloroplast] + 3-Phosphoglycerate [cytosol]

133. TP/Pi translocator (reversible) (Tr_TPT1_REV)
   Orthophosphate [chloroplast] + 3-Phosphoglycerate [cytosol] -> Orthophosphate [cytosol] + 3-Phosphoglycerate [chloroplast]

134. t TPT DAP (tPT_DAP)
   Orthophosphate [cytosol] + glycerone phosphate [chloroplast] + 3-Phosphoglycerate [cytosol] -> Orthophosphate [chloroplast] + Dihydroxyacetone phosphate [cytosol] + 3-Phosphoglycerate [chloroplast]

135. TP/Pi translocator (reversible) (Tr_TPT3_REV)
   Orthophosphate [chloroplast] + Dihydroxyacetone phosphate [cytosol] -> Orthophosphate [cytosol] + glycerone phosphate [chloroplast]

136. TP/Pi translocator (Tr_TPT3)
   Orthophosphate [cytosol] + glycerone phosphate [chloroplast] -> Orthophosphate [chloroplast] + Dihydroxyacetone phosphate [cytosol]

137. t TPT G3P (tPT_G3P)
   Orthophosphate [cytosol] + Glyceraldehyde 3-phosphate [chloroplast] + 3-Phosphoglycerate [cytosol] -> Orthophosphate [chloroplast] + Glyceraldehyde 3-phosphate [cytosol] + 3-Phosphoglycerate [chloroplast]

138. TP/Pi translocator (reversible) (Tr_TPT2_REV)
   Orthophosphate [chloroplast] + Glyceraldehyde 3-phosphate [cytosol] -> Orthophosphate [cytosol] + Glyceraldehyde 3-phosphate [chloroplast]

139. TP/Pi translocator (Tr_TPT2)
   Orthophosphate [cytosol] + Glyceraldehyde 3-phosphate [chloroplast] -> Orthophosphate [chloroplast] + Glyceraldehyde 3-phosphate [cytosol]

140. adomet / adohcy exchange (Tr_aMet_ahCys)
   Adenosylhomocysteine [cytosol] + S-Adenosylmethionine [chloroplast] -> Adenosylhomocysteine [chloroplast] + S-Adenosylmethionine [cytosol]
   Note: see doi.org/10.1104/pp.106.086975 , doi.org/10.3389/fpls.2021.643403

141. adomet / adohcy exchange (reversible) (Tr_aMet_ahCys_REV)
   Adenosylhomocysteine [chloroplast] + S-Adenosylmethionine [cytosol] -> Adenosylhomocysteine [cytosol] + S-Adenosylmethionine [chloroplast]
   Note: see doi.org/10.1104/pp.106.086975 , doi.org/10.3389/fpls.2021.643403

142. transport, beta-GG (Tr_beta-GG_c)
   3-beta-D-Galactosyl-sn-glycerol [chloroplast] -> 3-beta-D-Galactosyl-sn-glycerol [cytosol]

143. transport, beta-GG (reversible) (Tr_beta-GG_c_REV)
   3-beta-D-Galactosyl-sn-glycerol [cytosol] -> 3-beta-D-Galactosyl-sn-glycerol [chloroplast]

144. transport, tRNA (Tr_tRNA)
   tRNA(Glu) [cytosol] -> tRNA(Glu) [chloroplast]

145. transport, tRNA (reversible) (Tr_tRNA_REV)
   tRNA(Glu) [chloroplast] -> tRNA(Glu) [cytosol]

146. glycolate transporter (t_GA)
   Glycolate [chloroplast] -> Glycolate [cytosol] + photorespiration exchange constraint [chloroplast]

147. glycolate transporter (reversible) (t_GA_REV)
   Glycolate [cytosol] + photorespiration exchange constraint [chloroplast] -> Glycolate [chloroplast]

148. glycerate transporter (reversible) (t_Gl_REV)
   D-glycerate [cytosol] + photorespiration exchange constraint [chloroplast] + 0.447034 prot_standard [chloroplast] -> Glycerate [chloroplast]

149. glycerate transporter (t_Gl)
   Glycerate [chloroplast] + 0.447034 prot_standard [chloroplast] -> D-glycerate [cytosol] + photorespiration exchange constraint [chloroplast]

150. t_PPT
   Orthophosphate [chloroplast] + Phosphoenolpyruvate [cytosol] -> Orthophosphate [cytosol] + Phosphoenolpyruvate [chloroplast]

151. t_PPT (reversible) (t_PPT_REV)
   Orthophosphate [cytosol] + Phosphoenolpyruvate [chloroplast] -> Orthophosphate [chloroplast] + Phosphoenolpyruvate [cytosol]

Genes: ATTanz_1_1G50430, ATTanz_1_3G52770, ATTanz_1_1G28210, ATTanz_1_1G57680, ATTanz_1_3G29510, At1g27695, At3g06960, ATTanz_1_5G12450, At5g59250